Phenylalanine, tyrosine and tryptophan biosynthesis - Pseudomonas sp. J380
KEGG pathway pssj00400
Organism: Pseudomonas sp. J380
Derived from the reference map by orthology, which does not show that the pathway is active here.
Only part of this genome's gene assignments is listed here.
Class: Metabolism > Amino acid metabolism

Reactions
2-Dehydro-3-deoxy-D-arabino-heptonate 7-phosphate => 3-Dehydroquinate. 2-Dehydro-3-deoxy-D-arabino-heptonate 7-phosphate <=> 3-Dehydroquinate + Orthophosphate (R03083, EC 4.2.3.4). Catalysed by 3-dehydroquinate synthase: aroB (FXO12_16260).
